Glyoxylate and dicarboxylate metabolism in Salmonella enterica subsp enterica serovar Typhimurium str STm9
Subsystem of AGORA2 Salmonella enterica subsp enterica serovar Typhimurium str STm9, a genome-scale metabolic model of Salmonella enterica subsp enterica serovar Typhimurium str STm9, version 2.01. It holds 13 reactions and 35 genes.

- 2-Hydroxy-3-oxoadipate + CO2 <-> 2-Oxoglutarate + glyoxylate + H+ in the cytosol. 2-Hydroxy-3-oxoadipate glyoxylate-lyase (carboxylating), encoded by B577_RS38295.
- 2 glyoxylate + H+ -> 2-Hydroxy-3-oxopropanoate + CO2 in the cytosol. glyoxalate carboligase (EC 4.1.1.47), encoded by B577_RS36070 or WP_001096865.1.
- 3-hydroxypyruvate <-> 2-Hydroxy-3-oxopropanoate in the cytosol. hydroxypyruvate isomerase (EC 5.3.1.22), encoded by B577_RS41775 or WP_001136888.1 or WP_000943591.1 or B577_RS36065.
- 2-Hydroxy-3-oxopropanoate + H+ + NADH -> D-glycerate + NAD+ in the cytosol. tartronate semialdehyde reductase irreversible, encoded by (B577_RS36060 or WP_000178106.1 or B577_RS41035 or WP_000765810.1) or (WP_000765810.1 or B577_RS41035 or B577_RS36060 or WP_000178106.1).
- ATP + D-glycerate -> D-Glycerate 2-phosphate + ADP + H+ in the cytosol. Glycerate Kinase (EC 2.7.1.165, 2.7.1.31), encoded by B577_RS37645 or B577_RS30655.
- 2-Hydroxy-3-oxopropanoate + H+ + NADPH <-> D-glycerate + NADP+ in the cytosol. tartronate semialdehyde reductase, NADP (EC 1.1.1.60), encoded by (WP_000178106.1 or B577_RS36060 or B577_RS41035 or WP_000765810.1) or (WP_000765810.1 or B577_RS41035 or WP_000178106.1 or B577_RS36060).
- glyoxylate + H2O + NAD+ -> 2 H+ + NADH + oxalate(2-) in the cytosol. Glyoxylate Oxidase, encoded by B577_RS40450 or WP_000153505.1 or WP_000183985.1 or WP_001097680.1.
- CoA + H+ + L-malate <-> Acetyl-CoA + glyoxylate + H2O in the cytosol. Glyoxylate synthase, reversible (EC 2.3.3.9), encoded by 1218149.3.4055_44.peg.
- Formamide + H2O -> Formate + Ammonium in the cytosol. formamidase (EC 3.5.1.49), no gene assigned.
- Formate + NAD+ -> CO2 + NADH in the cytosol. Formate Dehydrogenase (EC 1.2.1.2), encoded by B577_RS28005 or (B577_RS28015 or B577_RS28020) or B577_RS28010 or (B577_RS34695 or B577_RS34700) or B577_RS34710 or B577_RS34705 or B577_RS34690.
- H+ + (S)-lactaldehyde + NADH <-> (S)-propane-1,2-diol + NAD+ in the cytosol. lacaldehyde reductase (S-propane-1,2-diol forming) (EC 1.1.1.77), encoded by (B577_RS41480 or WP_000013565.1 or WP_000009249.1) or (B577_RS41480 or WP_000009249.1 or WP_000013565.1).
- 2-phosphonatoglycolate(3-) + H2O -> glycolate + phosphate in the cytosol. Phosphoglycolate Phosphatase (EC 3.1.3.18), encoded by WP_000359655.1 or B577_RS48045.
- L-tartrate -> H2O + Oxaloacetate in the cytosol. L(+)-tartrate dehydratase (EC 4.2.1.32), encoded by B577_RS31515 or (B577_RS50005 or B577_RS31520).